One subsystem of m9-EX_glc__D_e:10.0Context_Model (extrevaro/e-merlin), a genome-scale metabolic model of Escherichia coli str. K-12 substr. MG1655: 77 reactions and 43 genes.
The model file names no subsystems; reactions are grouped by the subsystem or pathway that their identifiers have in BiGG, VMH, KEGG or MetaCyc, so a group may be only a fragment of its pathway.

reaction | equation | compartment | EC | gene rule | PMID
2',3'-cyclic-nucleotide phosphodiesterase (UMP) (periplasm) | 2',3'-Cyclic UMP + H2O -> 3 UMP C9H11N2O9P + H+ | periplasm | 3.1.4.16 | cpdB [b4213] | -
3'-nucleotidase (UMP) (periplasm) | 3 UMP C9H11N2O9P + H2O -> Phosphate + Uridine | periplasm | 3.1.3.6 | cpdB [b4213] | -
2',3'-cyclic-nucleotide phosphodiesterase (CMP) (periplasm) | 2',3'-Cyclic CMP + H2O -> 3 CMP C9H12N3O8P + H+ | periplasm | 3.1.4.16 | cpdB [b4213] | -
3'-nucleotidase (CMP) (periplasm) | 3 CMP C9H12N3O8P + H2O -> Cytidine + Phosphate | periplasm | 3.1.3.6 | cpdB [b4213] | -
2',3'-cyclic-nucleotide phosphodiesterase (AMP) (periplasm) | 2',3'-Cyclic AMP + H2O -> 3 AMP C10H12N5O7P + H+ | periplasm | 3.1.4.16 | cpdB [b4213] | -
3'-nucleotidase (AMP) (periplasm) | 3 AMP C10H12N5O7P + H2O -> Adenosine + Phosphate | periplasm | 3.1.3.6 | cpdB [b4213] | -
2',3'-cyclic-nucleotide phosphodiesterase (GMP) (periplasm) | 2',3'-Cyclic GMP + H2O -> Guanosine 3 phosphate C10H12N5O8P + H+ | periplasm | 3.1.4.16 | cpdB [b4213] | -
3'-nucleotidase (GMP) (periplasm) | Guanosine 3 phosphate C10H12N5O8P + H2O -> Guanosine + Phosphate | periplasm | 3.1.3.6 | cpdB [b4213] | -
Adenylate kinase | AMP C10H12N5O7P + ATP C10H12N5O13P3 <-> 2 ADP C10H12N5O10P2 | cytosol | 2.7.4.3 | adk [b0474] | -
Adenosine kinase | Adenosine + ATP C10H12N5O13P3 -> ADP C10H12N5O10P2 + AMP C10H12N5O7P + H+ | cytosol | 2.7.1.20, 2.7.1.74 | adk [b0474] | -
Deoxyuridine kinase (ATP:Deoxyuridine) | ATP C10H12N5O13P3 + Deoxyuridine -> ADP C10H12N5O10P2 + DUMP C9H11N2O8P + H+ | cytosol | 2.7.1.145, 2.7.1.21 | tdk [b1238] | -
Thymidylate synthase | DUMP C9H11N2O8P + 5,10-Methylenetetrahydrofolate -> 7,8-Dihydrofolate + DTMP C10H13N2O8P | cytosol | 2.1.1.45 | thyA [b2827] | -
DTMP kinase | ATP C10H12N5O13P3 + DTMP C10H13N2O8P <-> ADP C10H12N5O10P2 + DTDP C10H13N2O11P2 | cytosol | 2.7.4.12, 2.7.4.13, 2.7.4.9 | tmk [b1098] | -
Nucleoside-diphosphate kinase (ATP:dTDP) | ATP C10H12N5O13P3 + DTDP C10H13N2O11P2 <-> ADP C10H12N5O10P2 + DTTP C10H13N2O14P3 | cytosol | 2.7.4.6 | adk [b0474] or ndk [b2518] | -
Nicotinate-nucleotide adenylyltransferase | ATP C10H12N5O13P3 + H+ + Nicotinate D-ribonucleotide <-> Deamino-NAD+ + Diphosphate | cytosol | 2.7.7.1, 2.7.7.18 | nadD [b0639] | -
Nucleoside-diphosphate kinase (ATP:GDP) | ATP C10H12N5O13P3 + GDP C10H12N5O11P2 <-> ADP C10H12N5O10P2 + GTP C10H12N5O14P3 | cytosol | 2.7.4.6 | adk [b0474] or ndk [b2518] | -
5'-nucleotidase (XMP) | H2O + Xanthosine 5'-phosphate -> Phosphate + Xanthosine | periplasm | 3.1.3.5 | ushA [b0480] or aphA [b4055] | -
5'-nucleotidase (IMP) | H2O + IMP C10H11N4O8P -> Inosine + Phosphate | periplasm | 3.1.3.5, 3.1.3.99 | ushA [b0480] or aphA [b4055] | -
5'-nucleotidase (dIMP) (periplasm) | DIMP C10H12N4O7P + H2O -> Deoxyinosine + Phosphate | periplasm | - | ushA [b0480] or aphA [b4055] | -
5'-nucleotidase (dUMP) | DUMP C9H11N2O8P + H2O -> Deoxyuridine + Phosphate | periplasm | 3.1.3.5, 3.1.3.89 | ushA [b0480] or aphA [b4055] | -
5'-nucleotidase (UMP) | H2O + UMP C9H11N2O9P -> Phosphate + Uridine | periplasm | 3.1.3.5 | ushA [b0480] or aphA [b4055] | -
5'-nucleotidase (dCMP) | DCMP C9H12N3O7P + H2O -> Deoxycytidine + Phosphate | periplasm | 3.1.3.5, 3.1.3.89 | ushA [b0480] or aphA [b4055] | -
5'-nucleotidase (CMP) | CMP C9H12N3O8P + H2O -> Cytidine + Phosphate | periplasm | 3.1.3.5, 3.1.3.91 | ushA [b0480] or aphA [b4055] | -
5'-nucleotidase (GMP) | GMP C10H12N5O8P + H2O -> Guanosine + Phosphate | periplasm | 3.1.3.5 | ushA [b0480] or aphA [b4055] | -
Nucleoside-triphosphatase (ITP) | H2O + ITP C10H11N4O14P3 -> H+ + IDP C10H11N4O11P2 + Phosphate | cytosol | 3.6.1, 3.6.1.5 | rsgA [b4161] or yjjX [b4394] | -
5'-nucleotidase (dTMP) | DTMP C10H13N2O8P + H2O -> Thymidine C10H14N2O5 + Phosphate | periplasm | 3.1.3.35, 3.1.3.5, 3.1.3.89 | ushA [b0480] or aphA [b4055] | -
Nucleoside-triphosphatase (dITP) | DITP(4-) + H2O -> DIDP; 2'-deoxyinosine-5'-diphosphate(3-) + H+ + Phosphate | cytosol | - | yjjX [b4394] | -
Nucleoside-triphosphatase (XTP) | H2O + XTP -> H+ + Phosphate + XDP | cytosol | 3.6.1 | yjjX [b4394] | -
5'-nucleotidase (dAMP) | DAMP C10H12N5O6P + H2O -> Deoxyadenosine + Phosphate | periplasm | 3.1.3.5, 3.1.3.89 | ushA [b0480] or aphA [b4055] | -
Nucleoside-triphosphatase (GTP) | GTP C10H12N5O14P3 + H2O -> GDP C10H12N5O11P2 + H+ + Phosphate | cytosol | 3.6.1.15, 3.6.1.5, 3.6.5.1 | rsgA [b4161] | -
5'-nucleotidase (AMP) | AMP C10H12N5O7P + H2O -> Adenosine + Phosphate | periplasm | 3.1.3.5 | ushA [b0480] or aphA [b4055] | -
5'-nucleotidase (dGMP) | DGMP C10H12N5O7P + H2O -> Deoxyguanosine + Phosphate | periplasm | 3.1.3.5, 3.1.3.89 | ushA [b0480] or aphA [b4055] | -
Nucleoside triphosphate pyrophosphorylase (gtp) | GTP C10H12N5O14P3 + H2O -> GMP C10H12N5O8P + H+ + Diphosphate | cytosol | 3.6.1.-, 3.6.1.8, 3.6.1.9 | mutT [b0099] or mazG [b2781] | -
Guanylate kinase (GMP:ATP) | ATP C10H12N5O13P3 + GMP C10H12N5O8P <-> ADP C10H12N5O10P2 + GDP C10H12N5O11P2 | cytosol | 2.7.4.8 | gmk [b3648] | -
Nucleoside triphosphate tripolyhydrolase | GTP C10H12N5O14P3 + H2O -> Guanosine + Inorganic triphosphate | cytosol | - | dgt [b0160] | -
Purine-nucleoside phosphorylase (Guanosine) | Guanosine + Phosphate <-> Guanine + Alpha-D-Ribose 1-phosphate | cytosol | 2.4.2.1, 2.4.2.15 | xapA [b2407] or deoD [b4384] | -
Guanine phosphoribosyltransferase | Guanine + 5-Phospho-alpha-D-ribose 1-diphosphate -> GMP C10H12N5O8P + Diphosphate | cytosol | 2.4.2.22, 2.4.2.7, 2.4.2.8 | hpt [b0125] or gpt [b0238] | -
Purine-nucleoside phosphorylase (Deoxyguanosine) | Deoxyguanosine + Phosphate <-> 2-Deoxy-D-ribose 1-phosphate + Guanine | cytosol | 2.4.2.1, 2.4.2.4 | xapA [b2407] or deoD [b4384] | -
Purine-nucleoside phosphorylase (Deoxyinosine) | Deoxyinosine + Phosphate <-> 2-Deoxy-D-ribose 1-phosphate + Hypoxanthine | cytosol | 2.4.2.1, 2.4.2.4 | xapA [b2407] or deoD [b4384] | -
Hypoxanthine phosphoribosyltransferase (Hypoxanthine) | Hypoxanthine + 5-Phospho-alpha-D-ribose 1-diphosphate -> IMP C10H11N4O8P + Diphosphate | cytosol | 2.4.2.8 | hpt [b0125] or gpt [b0238] | -
Purine-nucleoside phosphorylase (Inosine) | Phosphate + Inosine <-> Hypoxanthine + Alpha-D-Ribose 1-phosphate | cytosol | 2.4.2.1, 2.4.2.15 | xapA [b2407] or deoD [b4384] | -
Purine-nucleoside phosphorylase (Adenosine) | Adenosine + Phosphate <-> Adenine + Alpha-D-Ribose 1-phosphate | cytosol | 2.4.2.1 | deoD [b4384] | -
Adenine phosphoribosyltransferase | Adenine + 5-Phospho-alpha-D-ribose 1-diphosphate -> AMP C10H12N5O7P + Diphosphate | cytosol | 2.4.2.7, 2.4.2.8 | apt [b0469] | -
Purine-nucleoside phosphorylase (Xanthosine) | Phosphate + Xanthosine <-> Alpha-D-Ribose 1-phosphate + Xanthine | cytosol | 2.4.2.-, 2.4.2.1 | xapA [b2407] | -
Xanthine phosphoribosyltransferase | 5-Phospho-alpha-D-ribose 1-diphosphate + Xanthine -> Diphosphate + Xanthosine 5'-phosphate | cytosol | 2.4.2.22, 2.4.2.8 | gpt [b0238] | -
Peroxyaminoacrylate reductase | NADH + Peroxyaminoacrylate -> 3-Aminoacrylate + H2O + NAD+ | cytosol | - | rutC [b1010] | -
Thymidine kinase (ATP:thymidine) | ATP C10H12N5O13P3 + Thymidine C10H14N2O5 -> ADP C10H12N5O10P2 + DTMP C10H13N2O8P + H+ | cytosol | 2.7.1.145, 2.7.1.21 | tdk [b1238] | -
UMP kinase | ATP C10H12N5O13P3 + UMP C9H11N2O9P <-> ADP C10H12N5O10P2 + UDP C9H11N2O12P2 | cytosol | 2.7.4.14, 2.7.4.22, 2.7.4.4 | pyrH [b0171] or cmk [b0910] | -
Nucleoside-diphosphate kinase (ATP:UDP) | ATP C10H12N5O13P3 + UDP C9H11N2O12P2 <-> ADP C10H12N5O10P2 + UTP C9H11N2O15P3 | cytosol | 2.7.4.6 | adk [b0474] or ndk [b2518] | -
Ribonucleoside-triphosphate reductase (UTP) (flavodoxin) | 2 Flavodoxin reduced + 2 H+ + UTP C9H11N2O15P3 -> 2 Flavodoxin semi oxidized + DUTP C9H11N2O14P3 + H2O | cytosol | - | (fldA [b0684] and nrdD [b4238]) or (fldB [b2895] and nrdD [b4238]) or (fldA [b0684] and fpr [b3924] and nrdG [b4237] and nrdD [b4238]) or (fldB [b2895] and fpr [b3924] and nrdG [b4237] and nrdD [b4238]) | -
DUTP diphosphatase | DUTP C9H11N2O14P3 + H2O -> DUMP C9H11N2O8P + H+ + Diphosphate | cytosol | 3.6.1.-, 3.6.1.23, 3.6.1.9 | nudI [b2251] or dut [b3640] | -
Nucleoside-diphosphate kinase (ATP:dUDP) | ATP C10H12N5O13P3 + DUDP C9H11N2O11P2 <-> ADP C10H12N5O10P2 + DUTP C9H11N2O14P3 | cytosol | 2.7.4.6 | adk [b0474] or ndk [b2518] | -
Ribonucleoside-diphosphate reductase (UDP) | Reduced thioredoxin + UDP C9H11N2O12P2 -> DUDP C9H11N2O11P2 + H2O + Oxidized thioredoxin | cytosol | 1.17.4.1 | (nrdA [b2234] and nrdB [b2235] and trxC [b2582]) or (nrdA [b2234] and nrdB [b2235] and trxA [b3781]) | -
Ribonucleoside-diphosphate reductase (UDP) (glutaredoxin) | Glutaredoxin (reduced) + UDP C9H11N2O12P2 -> DUDP C9H11N2O11P2 + Glutaredoxin (oxidized) + H2O | cytosol | - | (grxA [b0849] and nrdE [b2675] and nrdF [b2676]) or (grxB [b1064] and nrdE [b2675] and nrdF [b2676]) or (grxD [b1654] and nrdE [b2675] and nrdF [b2676]) or (nrdE [b2675] and nrdF [b2676] and grxC [b3610]) | -
Ribonucleoside-diphosphate reductase (ADP) | ADP C10H12N5O10P2 + Reduced thioredoxin -> DADP C10H12N5O9P2 + H2O + Oxidized thioredoxin | cytosol | 1.17.4.1 | (nrdA [b2234] and nrdB [b2235] and trxC [b2582]) or (nrdA [b2234] and nrdB [b2235] and trxA [b3781]) | -
Nucleoside-diphosphate kinase (ATP:dADP) | ATP C10H12N5O13P3 + DADP C10H12N5O9P2 <-> ADP C10H12N5O10P2 + DATP C10H12N5O12P3 | cytosol | 2.7.4.6 | adk [b0474] or ndk [b2518] | -
Nucleoside triphosphate pyrophosphorylase (datp) | DATP C10H12N5O12P3 + H2O -> DAMP C10H12N5O6P + H+ + Diphosphate | cytosol | 3.6.1.19, 3.6.1.9 | nudB [b1865] or mazG [b2781] | -
Ribonucleoside-diphosphate reductase (ADP) (glutaredoxin) | ADP C10H12N5O10P2 + Glutaredoxin (reduced) -> DADP C10H12N5O9P2 + Glutaredoxin (oxidized) + H2O | cytosol | - | (grxA [b0849] and nrdE [b2675] and nrdF [b2676]) or (grxB [b1064] and nrdE [b2675] and nrdF [b2676]) or (grxD [b1654] and nrdE [b2675] and nrdF [b2676]) or (nrdE [b2675] and nrdF [b2676] and grxC [b3610]) | -
Ribonucleoside-diphosphate reductase (GDP) | GDP C10H12N5O11P2 + Reduced thioredoxin -> DGDP C10H12N5O10P2 + H2O + Oxidized thioredoxin | cytosol | 1.17.4.1 | (nrdA [b2234] and nrdB [b2235] and trxC [b2582]) or (nrdA [b2234] and nrdB [b2235] and trxA [b3781]) | -
Deoxyguanylate kinase (dGMP:ATP) | ATP C10H12N5O13P3 + DGMP C10H12N5O7P <-> ADP C10H12N5O10P2 + DGDP C10H12N5O10P2 | cytosol | 2.7.4.12, 2.7.4.13, 2.7.4.8 | gmk [b3648] | -
Nucleoside-diphosphate kinase (ATP:dGDP) | ATP C10H12N5O13P3 + DGDP C10H12N5O10P2 <-> ADP C10H12N5O10P2 + DGTP C10H12N5O13P3 | cytosol | 2.7.4.6 | adk [b0474] or ndk [b2518] | -
Nucleoside triphosphate pyrophosphorylase (dgtp) | DGTP C10H12N5O13P3 + H2O -> DGMP C10H12N5O7P + H+ + Diphosphate | cytosol | 3.6.1.-, 3.6.1.19, 3.6.1.9 | mutT [b0099] or mazG [b2781] | -
Nucleoside triphosphate tripolyhydrolase | DGTP C10H12N5O13P3 + H2O -> Deoxyguanosine + Inorganic triphosphate | cytosol | 3.1.5.1 | dgt [b0160] | -
Ribonucleoside-diphosphate reductase (GDP) (glutaredoxin) | GDP C10H12N5O11P2 + Glutaredoxin (reduced) -> DGDP C10H12N5O10P2 + Glutaredoxin (oxidized) + H2O | cytosol | - | (grxA [b0849] and nrdE [b2675] and nrdF [b2676]) or (grxB [b1064] and nrdE [b2675] and nrdF [b2676]) or (grxD [b1654] and nrdE [b2675] and nrdF [b2676]) or (nrdE [b2675] and nrdF [b2676] and grxC [b3610]) | -
Ribonucleoside-triphosphate reductase (ATP) (flavodoxin) | ATP C10H12N5O13P3 + 2 Flavodoxin reduced + 2 H+ -> 2 Flavodoxin semi oxidized + DATP C10H12N5O12P3 + H2O | cytosol | - | (fldA [b0684] and nrdD [b4238]) or (fldB [b2895] and nrdD [b4238]) or (fldA [b0684] and fpr [b3924] and nrdG [b4237] and nrdD [b4238]) or (fldB [b2895] and fpr [b3924] and nrdG [b4237] and nrdD [b4238]) | -
Ribonucleoside-triphosphate reductase (GTP) (flavodoxin) | 2 Flavodoxin reduced + GTP C10H12N5O14P3 + 2 H+ -> 2 Flavodoxin semi oxidized + DGTP C10H12N5O13P3 + H2O | cytosol | - | (fldA [b0684] and nrdD [b4238]) or (fldB [b2895] and nrdD [b4238]) or (fldA [b0684] and fpr [b3924] and nrdG [b4237] and nrdD [b4238]) or (fldB [b2895] and fpr [b3924] and nrdG [b4237] and nrdD [b4238]) | -
Cytidylate kinase (CMP) | ATP C10H12N5O13P3 + CMP C9H12N3O8P <-> ADP C10H12N5O10P2 + CDP C9H12N3O11P2 | cytosol | 2.7.4.14, 2.7.4.25 | cmk [b0910] | -
Nucleoside-diphosphate kinase (ATP:CDP) | ATP C10H12N5O13P3 + CDP C9H12N3O11P2 <-> ADP C10H12N5O10P2 + CTP C9H12N3O14P3 | cytosol | 2.7.4.6 | adk [b0474] or ndk [b2518] | -
Nucleoside-triphosphatase (CTP) | CTP C9H12N3O14P3 + H2O -> CDP C9H12N3O11P2 + H+ + Phosphate | cytosol | 3.6.1.15, 3.6.1.5 | rsgA [b4161] | -
Ribonucleoside-diphosphate reductase (CDP) | CDP C9H12N3O11P2 + Reduced thioredoxin -> DCDP C9H12N3O10P2 + H2O + Oxidized thioredoxin | cytosol | 1.17.4.1 | (nrdA [b2234] and nrdB [b2235] and trxC [b2582]) or (nrdA [b2234] and nrdB [b2235] and trxA [b3781]) | -
Cytidylate kinase (dCMP) | ATP C10H12N5O13P3 + DCMP C9H12N3O7P <-> ADP C10H12N5O10P2 + DCDP C9H12N3O10P2 | cytosol | 2.7.4.13, 2.7.4.14, 2.7.4.25 | cmk [b0910] | -
Nucleoside-diphosphate kinase (ATP:dCDP) | ATP C10H12N5O13P3 + DCDP C9H12N3O10P2 <-> ADP C10H12N5O10P2 + DCTP C9H12N3O13P3 | cytosol | 2.7.4.6 | adk [b0474] or ndk [b2518] | -
DCTP deaminase | DCTP C9H12N3O13P3 + H+ + H2O -> DUTP C9H11N2O14P3 + Ammonium | cytosol | 3.5.4.13 | dcd [b2065] | -
Nucleoside triphosphate pyrophosphorylase (dctp) | DCTP C9H12N3O13P3 + H2O -> DCMP C9H12N3O7P + H+ + Diphosphate | cytosol | 3.6.1.12, 3.6.1.65, 3.6.1.9 | nudG [b1759] or nudI [b2251] or mazG [b2781] | -
Ribonucleoside-diphosphate reductase (CDP) (glutaredoxin) | CDP C9H12N3O11P2 + Glutaredoxin (reduced) -> DCDP C9H12N3O10P2 + Glutaredoxin (oxidized) + H2O | cytosol | - | (grxA [b0849] and nrdE [b2675] and nrdF [b2676]) or (grxB [b1064] and nrdE [b2675] and nrdF [b2676]) or (grxD [b1654] and nrdE [b2675] and nrdF [b2676]) or (nrdE [b2675] and nrdF [b2676] and grxC [b3610]) | -
Nucleoside triphosphate pyrophosphorylase (ctp) | CTP C9H12N3O14P3 + H2O -> CMP C9H12N3O8P + H+ + Diphosphate | cytosol | 3.6.1.65, 3.6.1.8, 3.6.1.9 | nudG [b1759] or mazG [b2781] | -
Ribonucleoside-triphosphate reductase (CTP) (flavodoxin) | CTP C9H12N3O14P3 + 2 Flavodoxin reduced + 2 H+ -> 2 Flavodoxin semi oxidized + DCTP C9H12N3O13P3 + H2O | cytosol | - | (fldA [b0684] and nrdD [b4238]) or (fldB [b2895] and nrdD [b4238]) or (fldA [b0684] and fpr [b3924] and nrdG [b4237] and nrdD [b4238]) or (fldB [b2895] and fpr [b3924] and nrdG [b4237] and nrdD [b4238]) | -

Subsystem: Nucleotide Salvage Pathway